Pathway: Metabolic pathways - Micrococcus terreus (part 6 of 6)
KEGG pathway mteu01100
Organism: Micrococcus terreus (Prokaryotes > Bacteria > Actinomycetota > Micrococcus)
Derived from the reference map by orthology, which does not show that the pathway is active here.

Further reactions
  Biotin <=> Biotinyl-5'-AMP. ATP + Biotin <=> Diphosphate + Biotinyl-5'-AMP (R01074, EC 6.3.4.15). Catalysed by BirA family transcriptional regulator, biotin operon repressor / biotin---[acetyl-CoA-carboxylase] ligase: R3I42_00780.
  Biotinyl-5'-AMP <=> Holo-[carboxylase]. Biotinyl-5'-AMP + Apo-[carboxylase] <=> AMP + Holo-[carboxylase] (R05145, EC 6.3.4.15). Catalysed by BirA family transcriptional regulator, biotin operon repressor / biotin---[acetyl-CoA-carboxylase] ligase: R3I42_00780.
  HCO3- <=> CO2. HCO3- + H+ <=> CO2 + H2O (R10092, EC 4.2.1.1). Catalysed by carbonic anhydrase: R3I42_00360.
  ADP-glucose <=> alpha-Maltose 1-phosphate. ADP-glucose + D-Glucose 1-phosphate <=> ADP + alpha-Maltose 1-phosphate (R11530, EC 2.4.1.342). Catalysed by alpha-maltose-1-phosphate synthase: glgA (R3I42_03860).
  alpha-Maltose 1-phosphate <=> Amylose. alpha-Maltose 1-phosphate + Amylose(n) <=> Orthophosphate + Amylose(n+2) (R09994, EC 2.4.99.16). Catalysed by starch synthase (maltosyl-transferring): R3I42_13605.
  Starch <=> Dextrin. Starch <=> Dextrin + Maltose (R02112, EC 3.2.1.1). Catalysed by maltose alpha-D-glucosyltransferase / alpha-amylase: treS (R3I42_13610).
  Maltodextrin <=> Maltose. Maltodextrin + H2O <=> Maltose (R11262, EC 3.2.1.1). Catalysed by maltose alpha-D-glucosyltransferase / alpha-amylase: treS.
  Maltose <=> D-Glucose. Maltose + H2O <=> 2 D-Glucose (R00028, EC 3.2.1.20). Catalysed by alpha-glucosidase: R3I42_11845.
  Maltose <=> alpha,alpha-Trehalose (R01557, EC 5.4.99.16). Catalysed by maltose alpha-D-glucosyltransferase / alpha-amylase: treS.
  Maltose <=> D-Glucose. Amylose + n D-Glucose <=> n Maltose (R05196, EC 2.4.1.25). Catalysed by 4-alpha-glucanotransferase: malQ.
  4a-Hydroxytetrahydrobiopterin <=> Dihydrobiopterin. 4a-Hydroxytetrahydrobiopterin <=> Dihydrobiopterin + H2O (R04734, EC 4.2.1.96). Catalysed by 4a-hydroxytetrahydrobiopterin dehydratase: R3I42_06260.
  Tetrahydrobiopterin <=> 7,8-Dihydrobiopterin. Tetrahydrobiopterin + NADP+ <=> 7,8-Dihydrobiopterin + NADPH + H+ (R11765, EC 1.5.1.3). Catalysed by dihydrofolate reductase: R3I42_07650.
  Tyramine <=> 4-Hydroxyphenylacetaldehyde. Tyramine + H2O + Oxygen <=> 4-Hydroxyphenylacetaldehyde + Ammonia + Hydrogen peroxide (R02382, EC 1.4.3.21). Catalysed by primary-amine oxidase: R3I42_09785.
  1,3-Diaminopropane <=> 3-Aminopropanal. 1,3-Diaminopropane + Oxygen + H2O <=> 3-Aminopropanal + Ammonia + Hydrogen peroxide (R03139, EC 1.4.3.21). Catalysed by primary-amine oxidase: R3I42_09785.
  Reduced FMN <=> FMN. Reduced FMN + NADP+ <=> FMN + NADPH + H+ (R05706, EC 1.5.1.38). Catalysed by FMN reductase: R3I42_01590.
  2-Hydroxyhepta-2,4-dienedioate <=> 2,4-Dihydroxyhept-2-enedioate. 2-Hydroxyhepta-2,4-dienedioate + H2O <=> 2,4-Dihydroxyhept-2-enedioate (R06897, EC 4.2.1.-). Catalysed by 2-oxo-hept-3-ene-1,7-dioate hydratase: R3I42_12675.
  2-Oxohept-3-enedioate <=> 2,4-Dihydroxyhept-2-enedioate. 2-Oxohept-3-enedioate + H2O <=> 2,4-Dihydroxyhept-2-enedioate (R04132, EC 4.2.1.-). Catalysed by 2-oxo-hept-3-ene-1,7-dioate hydratase: R3I42_12675.
  Formaldehyde <=> Formate. Formaldehyde + NAD+ + H2O <=> Formate + NADH + H+ (R00604, EC 1.2.1.46). Catalysed by glutathione-independent formaldehyde dehydrogenase: R3I42_05315.
  Trimethylamine <=> Trimethylamine N-oxide. Trimethylamine + NADPH + H+ + Oxygen <=> Trimethylamine N-oxide + NADP+ + H2O (R05623, EC 1.14.13.148). Catalysed by trimethylamine monooxygenase: R3I42_09625.
  Dopamine <=> 3,4-Dihydroxyphenylacetaldehyde. Dopamine + H2O + Oxygen <=> 3,4-Dihydroxyphenylacetaldehyde + Ammonia + Hydrogen peroxide (R04300, EC 1.4.3.21). Catalysed by primary-amine oxidase: R3I42_09785.
  5-Oxoproline <=> L-Glutamate. ATP + 5-Oxoproline + 2 H2O <=> ADP + Orthophosphate + L-Glutamate (R00251, EC 3.5.2.9). Catalysed by 5-oxoprolinase (ATP-hydrolysing) subunit A: R3I42_08945.
  Propanoate <=> Propanoyl-CoA. ATP + Propanoate + CoA <=> AMP + Diphosphate + Propanoyl-CoA (R00925, EC 6.2.1.1). Catalysed by acetyl-CoA synthetase: R3I42_01275, R3I42_08250, acs.
  Propanoate <=> Propanoyl phosphate. ATP + Propanoate <=> ADP + Propanoyl phosphate (R01353, EC 2.7.2.1). Catalysed by acetate kinase: R3I42_11785.
  D-Tagatose 6-phosphate <=> D-Tagatose 1,6-bisphosphate. D-Tagatose 6-phosphate + ATP <=> D-Tagatose 1,6-bisphosphate + ADP (R03236, EC 2.7.1.11). Catalysed by ATP-dependent phosphofructokinase / diphosphate-dependent phosphofructokinase: R3I42_07575.
  myo-Inositol 4-phosphate <=> myo-Inositol. myo-Inositol 4-phosphate + H2O <=> myo-Inositol + Orthophosphate (R01186, EC 3.1.3.25). Catalysed by myo-inositol-1(or 4)-monophosphatase: R3I42_00845, R3I42_14045.
  Agmatine <=> N-Carbamoylputrescine. Agmatine + H2O <=> N-Carbamoylputrescine + Ammonia (R01416, EC 3.5.3.12). Catalysed by agmatine deiminase: R3I42_09130.
  Putrescine <=> 4-Aminobutyraldehyde. Putrescine + Oxygen + H2O <=> 4-Aminobutyraldehyde + Ammonia + Hydrogen peroxide (R01151, EC 1.4.3.10). Catalysed by putrescine oxidase: R3I42_12235.
  4-Aminobutyraldehyde <=> 4-Aminobutanoate. 4-Aminobutyraldehyde + NADP+ + H2O <=> 4-Aminobutanoate + NADPH + H+ (R01986, EC 1.2.1.3). Catalysed by aldehyde dehydrogenase (NAD+): R3I42_11350.
  4-Aminobutyraldehyde <=> 4-Aminobutanoate. 4-Aminobutyraldehyde + NAD+ + H2O <=> 4-Aminobutanoate + NADH + H+ (R02549, EC 1.2.1.3). Catalysed by aldehyde dehydrogenase (NAD+): R3I42_11350.
  N-Methylputrescine <=> 1-Methylpyrrolinium. N-Methylputrescine + Oxygen + H+ <=> 1-Methylpyrrolinium + Hydrogen peroxide + Ammonia (R04027, EC 1.4.3.21). Catalysed by primary-amine oxidase: R3I42_09785.
  3,4-Dihydroxymandelaldehyde <=> 3,4-Dihydroxyphenylethyleneglycol. 3,4-Dihydroxyphenylethyleneglycol + NAD+ <=> 3,4-Dihydroxymandelaldehyde + NADH + H+ (R04880, EC 1.1.1.1). Catalysed by alcohol dehydrogenase, propanol-preferring: R3I42_08960, adhP, R3I42_10755, R3I42_13815.
  L-Glutamate 5-semialdehyde <=> L-Glutamate. L-Glutamate 5-semialdehyde + NAD+ + H2O <=> L-Glutamate + NADH + H+ (R00245, EC 1.2.1.88). Catalysed by RHH-type transcriptional regulator, proline utilization regulon repressor / proline dehydrogenase / delta 1-pyrroline-5-carboxylate dehydrogenase: R3I42_09110.
  sn-Glycerol 3-phosphate <=> Glycerol. sn-Glycerol 3-phosphate + H2O <=> Glycerol + Orthophosphate (R00841, EC 3.1.3.21). Catalysed by glycerol-1-phosphatase: R3I42_05550.
  sn-Glycerol 3-phosphate <=> Glycerone phosphate. sn-Glycerol 3-phosphate + NAD+ <=> Glycerone phosphate + NADH + H+ (R00842, EC 1.1.1.94). Catalysed by glycerol-3-phosphate dehydrogenase (NAD(P)+): R3I42_02255.
  sn-Glycerol 3-phosphate <=> Glycerone phosphate. sn-Glycerol 3-phosphate + NADP+ <=> Glycerone phosphate + NADPH + H+ (R00844, EC 1.1.1.94). Catalysed by glycerol-3-phosphate dehydrogenase (NAD(P)+): R3I42_02255.
  sn-Glycerol 3-phosphate <=> Glycerol. ATP + Glycerol <=> ADP + sn-Glycerol 3-phosphate (R00847, EC 2.7.1.30). Catalysed by glycerol kinase: glpK (R3I42_04495).
  sn-Glycerol 3-phosphate <=> Glycerone phosphate. sn-Glycerol 3-phosphate + FAD <=> Glycerone phosphate + FADH2 (R00848, EC 1.1.5.3). Catalysed by glycerol-3-phosphate dehydrogenase: R3I42_06770.
  1,2-Diacyl-sn-glycerol <=> Phosphatidate. ATP + 1,2-Diacyl-sn-glycerol <=> ADP + Phosphatidate (R02240, EC 2.7.1.107). Catalysed by diacylglycerol kinase (ATP): R3I42_05860.
  N-Acetyl-D-glucosamine 6-phosphate <=> D-Glucosamine 6-phosphate. N-Acetyl-D-glucosamine 6-phosphate + H2O <=> D-Glucosamine 6-phosphate + Acetate (R02059, EC 3.5.1.25). Catalysed by N-acetylglucosamine-6-phosphate deacetylase: R3I42_04165.
  CDP-diacylglycerol <=> Phosphatidylglycerophosphate. CDP-diacylglycerol + sn-Glycerol 3-phosphate <=> CMP + Phosphatidylglycerophosphate (R01801, EC 2.7.8.5). Catalysed by CDP-diacylglycerol---glycerol-3-phosphate 3-phosphatidyltransferase: R3I42_01470, R3I42_03090.
  CDP-diacylglycerol + Phosphatidylglycerol <=> Cardiolipin. Phosphatidylglycerol + CDP-diacylglycerol <=> Cardiolipin + CMP (R02030, EC 2.7.8.41). Catalysed by cardiolipin synthase (CMP-forming): R3I42_01050.
  Cardiolipin <=> Phosphatidylglycerol. 2 Phosphatidylglycerol <=> Cardiolipin + Glycerol (R07390, EC 2.7.8.-). Catalysed by cardiolipin synthase A/B: cls (R3I42_08635).
  D-Glucose 6-phosphate <=> D-Glucose. ATP + D-Glucose <=> ADP + D-Glucose 6-phosphate (R00299, EC 2.7.1.2). Catalysed by glucokinase: R3I42_05200.
  D-Glucose 6-phosphate <=> D-Fructose 6-phosphate (R00771, EC 5.3.1.9). Catalysed by glucose-6-phosphate isomerase: R3I42_03685.
  D-Glucose 6-phosphate <=> 1D-myo-Inositol 3-phosphate (R07324, EC 5.5.1.4). Catalysed by myo-inositol-1-phosphate synthase: R3I42_11035.
  D-Ornithine <=> D-Arginine. D-Arginine + H2O <=> D-Ornithine + Urea (R02458, EC 3.5.3.10). Catalysed by guanidinobutyrase / D-arginase: speB (R3I42_14030).
  Glutathione <=> Cys-Gly. Glutathione + H2O <=> Cys-Gly + L-Glutamate (R00494, EC 3.4.19.13). Catalysed by gamma-glutamyltranspeptidase / glutathione hydrolase: R3I42_08390.
  Cys-Gly <=> Glycine + L-Cysteine. Cys-Gly + H2O <=> L-Cysteine + Glycine (R00899, EC 3.4.11.1, 3.4.11.2). Catalysed by leucyl aminopeptidase: R3I42_04945; aminopeptidase N: pepN (R3I42_02790), pepN (R3I42_03835).
  Glutathione <=> (5-L-Glutamyl)-L-amino acid. Glutathione + L-Amino acid <=> Cys-Gly + (5-L-Glutamyl)-L-amino acid (R01262, EC 2.3.2.2). Catalysed by gamma-glutamyltranspeptidase / glutathione hydrolase: R3I42_08390.
  R-S-Glutathione <=> R-S-Cysteinylglycine. R-S-Glutathione + H2O <=> R-S-Cysteinylglycine + L-Glutamate (R03916, EC 2.3.2.2). Catalysed by gamma-glutamyltranspeptidase / glutathione hydrolase: R3I42_08390.
  R-S-Cysteinylglycine <=> S-Substituted L-cysteine. R-S-Cysteinylglycine + H2O <=> S-Substituted L-cysteine + Glycine (R04951, EC 3.4.11.1, 3.4.11.2). Catalysed by leucyl aminopeptidase: R3I42_04945; aminopeptidase N: pepN.
  Nitroalkane <=> Nitrite. Ethylnitronate + Oxygen + Reduced FMN <=> Acetaldehyde + Nitrite + FMN + H2O (R00025, EC 1.13.12.16). Catalysed by nitronate monooxygenase: R3I42_10415.
  ITP <=> IMP. ITP + H2O <=> IMP + Diphosphate (R00720, EC 3.6.1.66). Catalysed by XTP/dITP diphosphohydrolase: rdgB.
  ITP <=> IDP. ATP + IDP <=> ADP + ITP (R00722, EC 2.7.4.6). Catalysed by nucleoside-diphosphate kinase: ndk.
  Ethanol <=> Acetaldehyde. Ethanol + NAD+ <=> Acetaldehyde + NADH + H+ (R00754, EC 1.1.1.1). Catalysed by alcohol dehydrogenase, propanol-preferring: R3I42_08960, adhP, R3I42_10755, R3I42_13815.
  Dolichyl phosphate D-mannose <=> GDP-mannose + Dolichyl phosphate. GDP-mannose + Dolichyl phosphate <=> GDP + Dolichyl phosphate D-mannose (R01009, EC 2.4.1.83). Catalysed by dolichol-phosphate mannosyltransferase: R3I42_04030.
  O-Acetyl-L-homoserine <=> L-Homocysteine. O-Acetyl-L-homoserine + Hydrogen sulfide <=> L-Homocysteine + Acetate (R01287, EC 2.5.1.49). Catalysed by O-acetylhomoserine (thiol)-lyase: R3I42_00915, R3I42_12150, R3I42_12430.
  (R)-S-Lactoylglutathione <=> (R)-Lactate. (R)-S-Lactoylglutathione + H2O <=> Glutathione + (R)-Lactate (R01736, EC 3.1.2.6). Catalysed by hydroxyacylglutathione hydrolase: R3I42_01675.
  O-Acetyl-L-homoserine <=> L-Homoserine. Acetyl-CoA + L-Homoserine <=> CoA + O-Acetyl-L-homoserine (R01776, EC 2.3.1.31). Catalysed by homoserine O-acetyltransferase/O-succinyltransferase: R3I42_00920.
  O-Acetyl-L-homoserine <=> L-Homocysteine. O-Acetyl-L-homoserine + Thiosulfate + Thioredoxin + H+ <=> L-Homocysteine + Sulfite + Thioredoxin disulfide + Acetate (R02026). Catalysed by cystathionine gamma-synthase: R3I42_07780, R3I42_12435, R3I42_13505; O-acetylhomoserine (thiol)-lyase: R3I42_00915, R3I42_12150, R3I42_12430.
  Imidazole-4-acetaldehyde <=> Imidazole-4-acetate. Imidazole-4-acetaldehyde + NAD+ + H2O <=> Imidazole-4-acetate + NADH + H+ (R04065, EC 1.2.1.3). Catalysed by aldehyde dehydrogenase (NAD+): R3I42_11350.
  Nicotinamide-beta-riboside <=> Nicotinamide. Nicotinamide-beta-riboside + Orthophosphate <=> Nicotinamide + alpha-D-Ribose 1-phosphate (R02294, EC 2.4.2.1). Catalysed by purine-nucleoside phosphorylase: R3I42_00730.
  Nicotinamide D-ribonucleotide <=> NAD+. NAD+ + H2O <=> AMP + Nicotinamide D-ribonucleotide (R00103, EC 3.6.1.22). Catalysed by NAD+ diphosphatase: nudC.
  Nicotinamide D-ribonucleotide <=> NAD+. ATP + Nicotinamide D-ribonucleotide <=> Diphosphate + NAD+ (R00137, EC 2.7.7.18). Catalysed by nicotinate-nucleotide adenylyltransferase: nadD.
  Nicotinamide D-ribonucleotide <=> Nicotinate D-ribonucleotide. Nicotinamide D-ribonucleotide + H2O <=> Nicotinate D-ribonucleotide + Ammonia (R02322, EC 3.5.1.42). Catalysed by nicotinamide-nucleotide amidase: R3I42_01475.
  Deoxycytidine <=> Deoxyuridine. Deoxycytidine + H2O <=> Deoxyuridine + Ammonia (R02485, EC 3.5.4.5). Catalysed by cytidine deaminase: R3I42_00185.
  Deoxyuridine <=> dUMP. ATP + Deoxyuridine <=> ADP + dUMP (R02099, EC 2.7.1.21). Catalysed by thymidine kinase: R3I42_06545, R3I42_11975.
  Deoxyuridine <=> Uracil. Deoxyuridine + Orthophosphate <=> Uracil + 2-Deoxy-D-ribose 1-phosphate (R02484, EC 2.4.2.4, 2.4.2.1). Catalysed by thymidine phosphorylase: R3I42_00190; purine-nucleoside phosphorylase: R3I42_00730.
  beta-D-Fructose 6-phosphate <=> alpha-D-Glucose 6-phosphate. alpha-D-Glucose 6-phosphate <=> beta-D-Fructose 6-phosphate (R02740, EC 5.3.1.9). Catalysed by glucose-6-phosphate isomerase: R3I42_03685.
  2-Deoxy-D-ribose 5-phosphate <=> D-Glyceraldehyde 3-phosphate. 2-Deoxy-D-ribose 5-phosphate <=> D-Glyceraldehyde 3-phosphate + Acetaldehyde (R01066, EC 4.1.2.4). Catalysed by deoxyribose-phosphate aldolase: deoC (R3I42_00720).
  3-Oxoacyl-[acyl-carrier protein] <=> (3R)-3-Hydroxyacyl-[acyl-carrier protein]. (3R)-3-Hydroxyacyl-[acyl-carrier protein] + NADP+ <=> 3-Oxoacyl-[acyl-carrier protein] + NADPH + H+ (R02767, EC 1.1.1.100). Catalysed by 3-oxoacyl-[acyl-carrier protein] reductase: R3I42_03790, R3I42_03880, R3I42_09990, fabG.
  UDP-N-acetylmuramoyl-L-alanine <=> UDP-N-acetylmuramoyl-L-alanyl-D-glutamate. ATP + UDP-N-acetylmuramoyl-L-alanine + D-Glutamate <=> ADP + Orthophosphate + UDP-N-acetylmuramoyl-L-alanyl-D-glutamate (R02783, EC 6.3.2.9). Catalysed by UDP-N-acetylmuramoylalanine--D-glutamate ligase: murD (R3I42_05110).
  UDP-N-acetylmuramoyl-L-alanyl-gamma-D-glutamyl-L-lysine <=> UDPMurNAc(oyl-L-Ala-D-gamma-Glu-L-Lys-D-Ala-D-Ala). ATP + UDP-N-acetylmuramoyl-L-alanyl-gamma-D-glutamyl-L-lysine + D-Alanyl-D-alanine <=> ADP + Orthophosphate + UDPMurNAc(oyl-L-Ala-D-gamma-Glu-L-Lys-D-Ala-D-Ala) (R04573, EC 6.3.2.10). Catalysed by UDP-N-acetylmuramoyl-tripeptide--D-alanyl-D-alanine ligase: murF.
  UDPMurNAc(oyl-L-Ala-D-gamma-Glu-L-Lys-D-Ala-D-Ala) <=> MurAc(oyl-L-Ala-D-gamma-Glu-L-Lys-D-Ala-D-Ala)-diphospho-undecaprenol. UDPMurNAc(oyl-L-Ala-D-gamma-Glu-L-Lys-D-Ala-D-Ala) + di-trans,poly-cis-Undecaprenyl phosphate <=> UMP + MurAc(oyl-L-Ala-D-gamma-Glu-L-Lys-D-Ala-D-Ala)-diphospho-undecaprenol (R05629, EC 2.7.8.13). Catalysed by phospho-N-acetylmuramoyl-pentapeptide-transferase: mraY.
  MurAc(oyl-L-Ala-D-gamma-Glu-L-Lys-D-Ala-D-Ala)-diphospho-undecaprenol <=> Undecaprenyl-diphospho-N-acetylmuramoyl-(N-acetylglucosamine)-L-alanyl-gamma-D-glutamyl-L-lysyl-D-alanyl-D-alanine. MurAc(oyl-L-Ala-D-gamma-Glu-L-Lys-D-Ala-D-Ala)-diphospho-undecaprenol + UDP-N-acetyl-alpha-D-glucosamine <=> Undecaprenyl-diphospho-N-acetylmuramoyl-(N-acetylglucosamine)-L-alanyl-gamma-D-glutamyl-L-lysyl-D-alanyl-D-alanine + UDP (R05662, EC 2.4.1.227). Catalysed by UDP-N-acetylglucosamine--N-acetylmuramyl-(pentapeptide) pyrophosphoryl-undecaprenol N-acetylglucosamine transferase: murG.
  XTP <=> Xanthosine 5'-phosphate. XTP + H2O <=> Xanthosine 5'-phosphate + Diphosphate (R02720, EC 3.6.1.66). Catalysed by XTP/dITP diphosphohydrolase: rdgB.
  Pantetheine <=> Pantetheine 4'-phosphate. ATP + Pantetheine <=> ADP + Pantetheine 4'-phosphate (R02971, EC 2.7.1.33). Catalysed by type I pantothenate kinase: coaA.
  3-Mercaptolactate <=> Mercaptopyruvate. 3-Mercaptolactate + NAD+ <=> Mercaptopyruvate + NADH + H+ (R03104, EC 1.1.1.27). Catalysed by L-lactate dehydrogenase: R3I42_10310.
  UDP-N-acetylmuramoyl-L-alanine <=> UDP-N-acetylmuramate. ATP + UDP-N-acetylmuramate + L-Alanine <=> ADP + Orthophosphate + UDP-N-acetylmuramoyl-L-alanine (R03193, EC 6.3.2.8). Catalysed by UDP-N-acetylmuramate--alanine ligase: murC (R3I42_05095).
  O-Acetyl-L-homoserine <=> L-Cystathionine. O-Acetyl-L-homoserine + L-Cysteine <=> L-Cystathionine + Acetate (R03217, EC 2.5.1.48). Catalysed by cystathionine gamma-synthase: R3I42_07780, R3I42_12435, R3I42_13505.
  4-Trimethylammoniobutanal <=> 4-Trimethylammoniobutanoate. 4-Trimethylammoniobutanal + NAD+ + H2O <=> 4-Trimethylammoniobutanoate + NADH + H+ (R03283, EC 1.2.1.3). Catalysed by aldehyde dehydrogenase (NAD+): R3I42_11350.
  2-Carboxy-2,5-dihydro-5-oxofuran-2-acetate <=> 3-Carboxy-cis,cis-muconate (R03307, EC 5.5.1.2). Catalysed by 3-carboxy-cis,cis-muconate cycloisomerase: R3I42_09655.
  3-Carboxy-cis,cis-muconate <=> 3,4-Dihydroxybenzoate. 3,4-Dihydroxybenzoate + Oxygen <=> 3-Carboxy-cis,cis-muconate (R01631, EC 1.13.11.3). Catalysed by protocatechuate 3,4-dioxygenase, alpha subunit: pcaG (R3I42_09660); protocatechuate 3,4-dioxygenase, beta subunit: pcaH (R3I42_09665).
  2-Carboxy-2,5-dihydro-5-oxofuran-2-acetate <=> 2-Oxo-2,3-dihydrofuran-5-acetate. 2-Carboxy-2,5-dihydro-5-oxofuran-2-acetate <=> 2-Oxo-2,3-dihydrofuran-5-acetate + CO2 (R03470, EC 4.1.1.44). Catalysed by 4-carboxymuconolactone decarboxylase: pcaC (R3I42_09645).
  Cyanate <=> Carbamate. Cyanate + H+ + HCO3- <=> CO2 + Carbamate (R03546, EC 4.2.1.104). Catalysed by cyanate lyase: cynS (R3I42_07730).
  Carbamate <=> Carbamoyl phosphate. ATP + Carbamate <=> ADP + Carbamoyl phosphate (R01395, EC 6.3.5.5). Catalysed by carbamoyl-phosphate synthase large subunit: carB; carbamoyl-phosphate synthase small subunit: carA.
  D-Allose 6-phosphate <=> D-Allulose 6-phosphate (R09030, EC 5.3.1.6). Catalysed by ribose 5-phosphate isomerase B: R3I42_02810.
  Aminoacetone <=> Methylglyoxal. Aminoacetone + H2O + Oxygen <=> Methylglyoxal + Ammonia + Hydrogen peroxide (R02529, EC 1.4.3.21). Catalysed by primary-amine oxidase: R3I42_09785.
  Glutaminyl-tRNA <=> L-Glutamyl-tRNA(Gln). Glutaminyl-tRNA + L-Glutamate + Orthophosphate + ADP <=> L-Glutamyl-tRNA(Gln) + L-Glutamine + ATP + H2O (R03905, EC 6.3.5.7). Catalysed by aspartyl-tRNA(Asn)/glutamyl-tRNA(Gln) amidotransferase subunit A: gatA (R3I42_00865); aspartyl-tRNA(Asn)/glutamyl-tRNA(Gln) amidotransferase subunit B: gatB (R3I42_00870); aspartyl-tRNA(Asn)/glutamyl-tRNA(Gln) amidotransferase subunit C: gatC (R3I42_00860).
  3-Hydroxyisovaleryl-CoA <=> 3-Methylcrotonyl-CoA. 3-Hydroxyisovaleryl-CoA <=> 3-Methylcrotonyl-CoA + H2O (R04137, EC 4.2.1.17). Catalysed by enoyl-CoA hydratase: R3I42_12945.
  (2S,3S)-3-Hydroxy-2-methylbutanoyl-CoA <=> 2-Methylbut-2-enoyl-CoA. (2S,3S)-3-Hydroxy-2-methylbutanoyl-CoA <=> 2-Methylbut-2-enoyl-CoA + H2O (R04204, EC 4.2.1.17). Catalysed by enoyl-CoA hydratase: R3I42_12945.
  2-Methylbut-2-enoyl-CoA <=> (S)-2-Methylbutanoyl-CoA. (S)-2-Methylbutanoyl-CoA + Acceptor <=> 2-Methylbut-2-enoyl-CoA + Reduced acceptor (R03172, EC 1.3.8.5). Catalysed by short-chain 2-methylacyl-CoA dehydrogenase: R3I42_01295.
  Phenylpropanoate <=> cis-3-(Carboxy-ethyl)-3,5-cyclo-hexadiene-1,2-diol. Phenylpropanoate + Oxygen + NADH + H+ <=> cis-3-(Carboxy-ethyl)-3,5-cyclo-hexadiene-1,2-diol + NAD+ (R06782, EC 1.14.12.19). Catalysed by 3-phenylpropionate/trans-cinnamate dioxygenase ferredoxin component: R3I42_03735.
  5-Hydroxyindoleacetaldehyde <=> 5-Hydroxyindoleacetate. 5-Hydroxyindoleacetaldehyde + NAD+ + H2O <=> 5-Hydroxyindoleacetate + H+ + NADH (R04903, EC 1.2.1.3). Catalysed by aldehyde dehydrogenase (NAD+): R3I42_11350.
  L-Selenocysteine <=> L-Selenocystathionine. O-Phosphorylhomoserine + L-Selenocysteine <=> L-Selenocystathionine + Orthophosphate (R04944, EC 2.5.1.48). Catalysed by cystathionine gamma-synthase: R3I42_07780, R3I42_12435, R3I42_13505.
  L-Selenocystathionine <=> Selenohomocysteine. L-Selenocystathionine + H2O <=> Selenohomocysteine + Ammonia + Pyruvate (R04941, EC 4.4.1.13). Catalysed by cysteine-S-conjugate beta-lyase: R3I42_04060.
  Selenohomocysteine <=> L-Selenomethionine. Selenohomocysteine + 5-Methyltetrahydropteroyltri-L-glutamate <=> L-Selenomethionine + Tetrahydropteroyltri-L-glutamate (R09365, EC 2.1.1.14). Catalysed by 5-methyltetrahydropteroyltriglutamate--homocysteine methyltransferase: R3I42_12445.
  L-Selenomethionine <=> Selenomethionyl-tRNA(Met). ATP + L-Selenomethionine + tRNA(Met) <=> AMP + Diphosphate + Selenomethionyl-tRNA(Met) (R04773, EC 6.1.1.10). Catalysed by methionyl-tRNA synthetase: metG (R3I42_02160).
  L-Selenocysteine <=> L-Selenocystathionine. O-Succinyl-L-homoserine + L-Selenocysteine <=> L-Selenocystathionine + Succinate (R04946, EC 2.5.1.48). Catalysed by cystathionine gamma-synthase: R3I42_07780, R3I42_12435, R3I42_13505.
  trans-3-Chloroacrylic acid <=> trans-3-Chloroallyl aldehyde. trans-3-Chloroallyl aldehyde + H2O <=> trans-3-Chloroacrylic acid + 2 H+ (R05237, EC 1.2.1.3). Catalysed by aldehyde dehydrogenase (NAD+): R3I42_11350.
  trans-3-Chloroallyl aldehyde <=> trans-3-Chloro-2-propene-1-ol. trans-3-Chloro-2-propene-1-ol + NAD+ <=> trans-3-Chloroallyl aldehyde + NADH + H+ (R05233, EC 1.1.1.1). Catalysed by alcohol dehydrogenase, propanol-preferring: R3I42_08960, adhP, R3I42_10755, R3I42_13815.
  cis-3-Chloroacrylic acid <=> cis-3-Chloroallyl aldehyde. cis-3-Chloroallyl aldehyde + H2O <=> cis-3-Chloroacrylic acid + 2 H+ (R05238, EC 1.2.1.3). Catalysed by aldehyde dehydrogenase (NAD+): R3I42_11350.
  cis-3-Chloroallyl aldehyde <=> cis-3-Chloro-2-propene-1-ol. cis-3-Chloro-2-propene-1-ol + NAD+ <=> cis-3-Chloroallyl aldehyde + NADH + H+ (R05234, EC 1.1.1.1). Catalysed by alcohol dehydrogenase, propanol-preferring: R3I42_08960, adhP, R3I42_10755, R3I42_13815.
  Chloroacetic acid <=> Chloroacetaldehyde. Chloroacetaldehyde + NAD+ + H2O <=> Chloroacetic acid + NADH + H+ (R05286, EC 1.2.1.3). Catalysed by aldehyde dehydrogenase (NAD+): R3I42_11350.
  4-Chlorocatechol <=> 5-Chloro-2-hydroxymuconic semialdehyde. 4-Chlorocatechol + Oxygen <=> 5-Chloro-2-hydroxymuconic semialdehyde (R05406, EC 1.13.11.2). Catalysed by catechol 2,3-dioxygenase: R3I42_02405.
  L-Allothreonine <=> Glycine. L-Allothreonine <=> Glycine + Acetaldehyde (R06171, EC 4.1.2.48). Catalysed by threonine aldolase: R3I42_04740.
  (R)-Lipoate <=> Lipoyl-AMP. ATP + (R)-Lipoate <=> Diphosphate + Lipoyl-AMP (R07770, EC 6.3.1.20). Catalysed by lipoate---protein ligase: R3I42_03830.
  (S)-2-Aminobutanoate <=> 2-Oxobutanoate. (S)-2-Aminobutanoate + 2-Oxoglutarate <=> 2-Oxobutanoate + L-Glutamate (R10991, EC 2.6.1.42). Catalysed by branched-chain amino acid aminotransferase: R3I42_02170.
  (R)-Lipoate <=> Enzyme N6-(lipoyl)lysine. ATP + (R)-Lipoate + [Lipoyl-carrier protein]-L-lysine <=> Protein N6-(lipoyl)lysine + AMP + Diphosphate (R11143, EC 6.3.1.20). Catalysed by lipoate---protein ligase: R3I42_03830.
  (R)-Lipoate <=> Lipoylprotein. ATP + (R)-Lipoate + Glycine cleavage system H <=> Lipoylprotein + AMP + Diphosphate (R12433, EC 6.3.1.20). Catalysed by lipoate---protein ligase: R3I42_03830.
  Dihydrolipoate <=> Dihydrolipoyl-AMP. ATP + Dihydrolipoate <=> Dihydrolipoyl-AMP + Diphosphate (R12434). Catalysed by lipoate---protein ligase: R3I42_03830.
  Acyl-[acyl-carrier protein] + Malonyl-[acyl-carrier protein] <=> 3-Oxoacyl-[acyl-carrier protein] + CO2 + Acyl-carrier protein (R02768, EC 2.3.1.179). Catalysed by 3-oxoacyl-[acyl-carrier-protein] synthase II: fabF.

Other genes on the map
  atpB (R3I42_01940): F0F1 ATP synthase subunit A [K02108]
  R3I42_01950: F0F1 ATP synthase subunit B [K02109]
  R3I42_01945: ATP synthase F0 subunit C [K02110]
  atpA (R3I42_01960): F0F1 ATP synthase subunit alpha [K02111; EC 7.1.2.2, 7.2.2.1]
  atpD (R3I42_01970): F0F1 ATP synthase subunit beta [K02112; EC 7.1.2.2, 7.2.2.1]
  R3I42_01955: F0F1 ATP synthase subunit delta [K02113]
  R3I42_01975: F0F1 ATP synthase subunit epsilon [K02114]
  R3I42_01965: F0F1 ATP synthase subunit gamma [K02115]
  ctaD (R3I42_04220): cytochrome c oxidase subunit I [K02274; EC 7.1.1.9]
  coxB (R3I42_04225): cytochrome c oxidase subunit II [K02275; EC 7.1.1.9]
  R3I42_04190: heme-copper oxidase subunit III [K02276; EC 7.1.1.9]
  R3I42_05130: penicillin-binding protein 2 [K03587; EC 3.4.16.4]
  R3I42_00230: FAD-dependent oxidoreductase [K03885; EC 1.6.5.9]
  R3I42_04195: cytochrome c [K03889; EC 7.1.1.8]
  R3I42_04200: Rieske (2Fe-2S) protein [K03890; EC 7.1.1.8]
  R3I42_04205: cytochrome bc complex cytochrome b subunit [K03891; EC 7.1.1.8]
  R3I42_11210: penicillin-binding transpeptidase domain-containing protein [K05364]
  dacB (R3I42_11500): D-alanyl-D-alanine carboxypeptidase/D-alanyl-D-alanine-endopeptidase [K07259; EC 3.4.16.4, 3.4.21.-]
  R3I42_07205: M15 family metallopeptidase [K07260; EC 3.4.17.14]
  R3I42_08720: M15 family metallopeptidase [K07260; EC 3.4.17.14]
  R3I42_05970: aminomethyl transferase family protein [K15066; EC 2.1.1.341]
  R3I42_06930: fatty acid desaturase [K22769; EC 1.14.19.-]
  R3I42_06935: ferredoxin reductase [K22770]

Modules complete in this genome
  Valine/isoleucine biosynthesis, pyruvate => valine / 2-oxobutanoate => isoleucine (M00019)
  Serine biosynthesis, glycerate-3P => serine (M00020)
  Cysteine biosynthesis, serine => cysteine (M00021)
  C10-C20 isoprenoid biosynthesis, bacteria (M00364)
  C10-C20 isoprenoid biosynthesis, archaea (M00365)
  Histidine biosynthesis, PRPP => histidine (M00026)
  Ornithine biosynthesis, glutamate => ornithine (M00028)
  De novo purine biosynthesis, PRPP + glutamine => IMP (M00048)
  Adenine ribonucleotide biosynthesis, IMP => ADP,ATP (M00049)
  Guanine ribonucleotide biosynthesis, IMP => GDP,GTP (M00050)
  Pyrimidine ribonucleotide biosynthesis, UMP => UDP/UTP,CDP/CTP (M00052)
  Deoxyribonucleotide biosynthesis, ADP/GDP/CDP/UDP => dATP/dGTP/dCTP/dUTP (M00053)
  beta-Oxidation, acyl-CoA synthesis (M00086)
  C1-unit interconversion, prokaryotes (M00140)
  Histidine degradation, histidine => N-formiminoglutamate => glutamate (M00045)
  Succinate dehydrogenase, prokaryotes (M00149)
  Citrate cycle, first carbon oxidation, oxaloacetate => 2-oxoglutarate (M00010)
  Citrate cycle, second carbon oxidation, 2-oxoglutarate => oxaloacetate (M00011)
  Glyoxylate cycle (M00012)
  Glycolysis, core module involving three-carbon compounds (M00002)
  Gluconeogenesis, oxaloacetate => fructose-6P (M00003)
  Pentose phosphate pathway (Pentose phosphate cycle) (M00004)
  PRPP biosynthesis, ribose-5P => PRPP (M00005)
  Pentose phosphate pathway, oxidative phase, glucose-6P => ribulose-5P (M00006)
  Glycolysis (Embden-Meyerhof pathway), glucose => pyruvate (M00001)
  Pentose phosphate pathway, non-oxidative phase, fructose-6P => ribose-5P (M00007)
  Citrate cycle (TCA cycle, Krebs cycle) (M00009)
  Proline biosynthesis, glutamate => proline (M00015)
  Lysine biosynthesis, succinyl-DAP pathway, aspartate => lysine (M00016)
  Methionine biosynthesis, aspartate => homoserine => methionine (M00017)
  Threonine biosynthesis, aspartate => homoserine => threonine (M00018)
  C5 isoprenoid biosynthesis, non-mevalonate pathway (M00096)
  Cytochrome bc1 complex respiratory unit (M00151)
  Cytochrome c oxidase, prokaryotes (M00155)
  UDP-Glc biosynthesis, Glc => UDP-Glc (M00549)
  Glycine cleavage system (M00621)
  Isoleucine biosynthesis, threonine => 2-oxobutanoate => isoleucine (M00570)
  F-type ATPase, prokaryotes and chloroplasts (M00157)
  Phosphate acetyltransferase-acetate kinase pathway, acetyl-CoA => acetate (M00579)
  Leucine biosynthesis, 2-oxoisovalerate => 2-oxoisocaproate (M00432)
  Pyruvate oxidation, pyruvate => acetyl-CoA (M00307)
  Arginine biosynthesis, ornithine => arginine (M00844)
  dTDP-L-Rha biosynthesis, Glc-1P => dTDP-L-Rha (M00793)
  Lipoic acid biosynthesis, plants and bacteria, octanoyl-ACP => dihydrolipoyl-E2/H (M00881)
  Pyrimidine deoxyribonucleotide biosynthesis, UDP => dTTP (M00938)
  Proline degradation, proline => glutamate (M00970)
  UDP-GlcNAc biosynthesis, prokaryotes, Fru-6P => UDP-GlcNAc (M00909)
  Pyridoxal phosphate biosynthesis, R5P + glyceraldehyde-3P + glutamine => pyridoxal-P (M00916)
  Thiamine salvage pathway, HMP/HET => TMP (M00899)
  UDP-MurNAc biosynthesis, Fru-6P => UDP-MurNAc (M00995)
  UDP-ManNAcA biosynthesis, UDP-GlcNAc => UDP-ManNAcA (M01014)
  Methylcitrate cycle (M00982)
  GDP-Man biosynthesis, Fru-6P => GDP-Man (M01000)

Related pathways
  Glycolysis / Gluconeogenesis; Citrate cycle (TCA cycle); Pentose phosphate pathway; Pentose and glucuronate interconversions; Fructose and mannose metabolism; Galactose metabolism; Ascorbate and aldarate metabolism; Fatty acid biosynthesis; Fatty acid degradation; Ubiquinone and other terpenoid-quinone biosynthesis; Oxidative phosphorylation; Arginine biosynthesis; Purine metabolism; Pyrimidine metabolism; Alanine, aspartate and glutamate metabolism; Glycine, serine and threonine metabolism; Monobactam biosynthesis; Cysteine and methionine metabolism; Valine, leucine and isoleucine degradation; Valine, leucine and isoleucine biosynthesis; Lysine biosynthesis; Lysine degradation; Arginine and proline metabolism; Carbapenem biosynthesis; Histidine metabolism; Tyrosine metabolism; Phenylalanine metabolism; Benzoate degradation; Tryptophan metabolism; Phenylalanine, tyrosine and tryptophan biosynthesis; Novobiocin biosynthesis; beta-Alanine metabolism; Taurine and hypotaurine metabolism; Selenocompound metabolism; Cyanoamino acid metabolism; D-Amino acid metabolism; Glutathione metabolism; Starch and sucrose metabolism; Other types of O-glycan biosynthesis; Mannose type O-glycan biosynthesis; Amino sugar and nucleotide sugar metabolism; Streptomycin biosynthesis; Polyketide sugar unit biosynthesis; Acarbose and validamycin biosynthesis; O-Antigen nucleotide sugar biosynthesis; O-Antigen repeat unit biosynthesis; Exopolysaccharide biosynthesis; Peptidoglycan biosynthesis; Teichoic acid biosynthesis; Glycerolipid metabolism; Inositol phosphate metabolism; Glycerophospholipid metabolism; alpha-Linolenic acid metabolism; Pyruvate metabolism; Xylene degradation; Chloroalkane and chloroalkene degradation; Naphthalene degradation; Aminobenzoate degradation; Glyoxylate and dicarboxylate metabolism; Propanoate metabolism; Styrene degradation; Butanoate metabolism; C5-Branched dibasic acid metabolism; One carbon pool by folate; Methane metabolism; Carbon fixation by Calvin cycle; Other carbon fixation pathways; Thiamine metabolism; Riboflavin metabolism; Vitamin B6 metabolism; Nicotinate and nicotinamide metabolism; Pantothenate and CoA biosynthesis; Biotin metabolism; Lipoic acid metabolism; Folate biosynthesis; Porphyrin metabolism; Terpenoid backbone biosynthesis; Pinene, camphor and geraniol degradation; Nitrogen metabolism; Sulfur metabolism; Biosynthesis of various antibiotics; Biosynthesis of unsaturated fatty acids
